One subsystem of Ruminococcus torques ATCC 27756 (Venkateshwaran-32/microbiome_butyrate_production_research-), a genome-scale metabolic model of [Ruminococcus] torques ATCC 27756: 3 reactions and 5 genes.

reaction | equation | compartment | EC | gene rule | PMID
thiazole phosphate synthesis | ATP + L-cysteine + 1-deoxy-D-xylulose 5-phosphate + L-tyrosine => 4-Hydroxy-benzyl alcohol + 4-Methyl-5-(2-phosphoethyl)-thiazole + L-alanine + AMP + CO2 + H2O + H+ + Diphosphate | cytoplasm | - | 411460.6.peg.1342 or 411460.6.peg.2339 or 411460.6.peg.933 | -
Thiamin Pyrophosphokinase (Ec 2.7.6.2) | ATP + Thiamin => AMP + H+ + Thiamine diphosphate | cytoplasm | 2.7.6.2 | 411460.6.peg.890 | -
thiamine-phosphate kinase | ATP + Thiamin monophosphate => ADP + Thiamine diphosphate | cytoplasm | 2.7.4.16 | 411460.6.peg.2545 | -

Genes: 411460.6.peg.1342, 411460.6.peg.2339, 411460.6.peg.933, 411460.6.peg.890, 411460.6.peg.2545

Subsystem: Thiamine metabolism